Cysteine and methionine metabolism in Arabidopsis thaliana
Subsystem of Model Exported from COBRA Toolbox (emilpaulitz/PCM), a genome-scale metabolic model of Arabidopsis thaliana. It holds 22 reactions and 32 genes.

- Adenosine 5-triphosphate + Aspartate -> Adenosine 5-diphosphate + Aspartyl-4-phosphate in the chloroplast. ATP:L-aspartate 4-phosphotransferase (EC 2.7.2.4), encoded by HHK36_015936.
- NADP+ + Orthophosphate + Aspartate 4-semialdehyde <-> NADPH + H+, proton + Aspartyl-4-phosphate in the chloroplast. L-Aspartate-4-semialdehyde:NADP+ oxidoreductase (phosphorylating) (EC 1.2.1.11), encoded by HHK36_006744.
- alpha-Ketoglutarate, 2-Oxoglutarate + H+, proton + Cysteine <-> Glutamate + Mercaptopyruvate in the chloroplast. L-Cysteine:2-oxoglutarate aminotransferase (EC 2.6.1.1), encoded by HHK36_009434 or HHK36_013857 or lcl_JABCRI010000009.1_prot_KAF8400558.1_449.
- alpha-Ketoglutarate, 2-Oxoglutarate + O-Phosphoserine <-> Glutamate + 3-Phosphohydroxypyruvate in the chloroplast. 3-Phosphoserine:2-oxoglutarate aminotransferase (EC 2.6.1.52), encoded by HHK36_008791 or HHK36_010439.
- NAD+ + 3-Phosphoglycerate <-> NADH + H+, proton + 3-Phosphohydroxypyruvate in the chloroplast. 3-Phospho-D-glycerate:NAD+ 2-oxidoreductase (EC 1.1.1.95), encoded by HHK36_008355 or HHK36_009854 or HHK36_013677 or HHK36_021182 or lcl_JABCRI010000005.1_prot_KAF8406270.1_645 or lcl_JABCRI010000006.1_prot_KAF8404959.1_956 or lcl_JABCRI010000009.1_prot_KAF8400379.1_270 or lcl_JABCRI010000015.1_prot_KAF8392942.1_185.
- NAD+ + Homoserine <-> NADH + H+, proton + Aspartate 4-semialdehyde in the chloroplast. L-Homoserine:NAD+ oxidoreductase (EC 1.1.1.3), no gene assigned.
- H+, proton + Hydrosulfide + O-Phosphoserine -> Orthophosphate + Cysteine in the chloroplast. O-phospho-L-serine:hydrogen-sulfide 2-amino-2-carboxyethyltransferase (EC 2.5.1.47), encoded by HHK36_019989.
- Cysteine + O-Succinyl-L-homoserine <-> Cystathionine + Succinate in the chloroplast. O-succinyl-L-homoserine succinate-lyase (adding cysteine) (EC 2.5.1.48), no gene assigned. Imported from aragem model, gpr from Uniprot
- Serine + Homocysteine <-> H2O, water + Cystathionine in the chloroplast. L-serine hydro-lyase (adding homocysteine; L-cystathionine-forming) (EC 4.2.1.22), encoded by GRMZM2G569855_T02.CDS or GRMZM2G155323_T02.CDS or GRMZM2G082185_T01.CDS or GRMZM2G569855_T01.CDS or GRMZM2G155323_T01.CDS. Evidence and GPR from Uniprot or BRENDA
- H2O, water + D-Cysteine -> Ammonia + Pyruvate + H+, proton + Hydrosulfide in the chloroplast. D-cysteine sulfide-lyase (deaminating; pyruvate-forming) (EC 4.4.1.15), no gene assigned. Imported from aragem model, gpr from Uniprot
- H+, proton + Hydrosulfide + O-Succinyl-L-homoserine -> Homocysteine + Succinate in the chloroplast. O4-succinyl-L-homoserine:hydrogen sulfide S-(3-amino-3-carboxypropyl)transferase; (EC 2.5.1.48), no gene assigned. Imported from aragem model, gpr from Uniprot
- Homocysteine + 5-Methyltetrahydropteroyltri-L-glutamate -> L-Methionine + Tetrahydropteroyltri-L-glutamate in the chloroplast. 5-Methyltetrahydropteroyltri-L-glutamate:L-homocysteine S-methyltransferase (EC 2.1.1.14), encoded by HHK36_007201 or lcl_JABCRI010000007.1_prot_KAF8403450.1_1002 or lcl_JABCRI010000011.1_prot_KAF8398048.1_971 or lcl_JABCRI010000012.1_prot_KAF8396316.1_364.
- H2O, water + Adenosine 5-triphosphate + L-Methionine -> Orthophosphate + Diphosphate, Pyrophosphate + S-Adenosylmethionine in the chloroplast. ATP:L-methionine S-adenosyltransferase (EC 2.5.1.6), encoded by GRMZM2G120302_T02.CDS or GRMZM2G120302_T01.CDS. Evidence and GPR from Uniprot or BRENDA
- H+, proton + Homoserine + Succinyl-CoA <-> CoA + O-Succinyl-L-homoserine in the chloroplast. succinyl-CoA:L-homoserine O-succinyltransferase (EC 2.3.1.46), encoded by unknown gene.
- H2O, water + O-Succinyl-L-homoserine -> Ammonia + 2-Oxobutanoate + Succinate in the chloroplast. O-succinyl-L-homoserine succinate-lyase (deaminating; 2-oxobutanoate-forming) (EC 2.5.1.48), no gene assigned. Imported from aragem model, gpr from Uniprot
- Hydrosulfide + O-Acetyl-L-serine -> Acetate + Cysteine in the chloroplast. O3-acetyl-L-serine:hydrogen-sulfide 2-amino-2-carboxyethyltransferase; (EC 2.5.1.47), encoded by HHK36_019989.
- Cysteine -> D-Cysteine in the chloroplast. cysteine racemase (EC 5.1.1.10), encoded by unknown gene. Evidence and GPR from Uniprot or BRENDA
- H2O, water + Adenosylhomocysteine -> Homocysteine + Adenosine in the chloroplast. S-adenosyl-L-homocysteine hydrolase (EC 3.13.2.1), encoded by Potri.001G320500 or Potri.017G059400. Evidence and GPR from Uniprot or BRENDA
- Mercaptopyruvate + Thioredoxin -> Pyruvate + 2 H+, proton + Hydrosulfide + Thioredoxin disulfide in the chloroplast. 3-mercaptopyruvate:sulfide sulfurtransferase (EC 2.8.1.2), no gene assigned. Evidence and GPR from Uniprot or BRENDA
- Adenosine 5-triphosphate + Homoserine -> Adenosine 5-diphosphate + H+, proton + O-Phosphohomoserine in the chloroplast. H-Ser kinase (EC 2.7.1.39), encoded by HHK36_003168.
- O-Acetyl-L-serine + Thiosulfate -> Acetate + H+, proton + S-Sulfo-L-cysteine in the chloroplast. O-acetyl-L-serine:thiosulfate 2-amino-2-carboxyethyltransferase (EC 2.5.1.144), encoded by CS26 [At3g03630]. Imported from aragem model, gpr from Uniprot
- Serine -> H2O, water + Dehydroalanine in the chloroplast. L-serine hydro-lyase (EC 4.3.1.17), encoded by P25306. Evidence and GPR from Uniprot or BRENDA